The Consensus Genome-Scale Metabolic Model of Yeast (hongzhonglu/digital_cell_course): Lysine metabolism
Organism: Saccharomyces cerevisiae S288C
8 reactions and 13 genes.

1. 2-aminoadipate transaminase (r_0018), EC 2.6.1.39, 2.6.1.57, 2.6.1.7
   2-oxoadipic acid + L-glutamate ⇌ 2-oxoglutarate + L-2-aminoadipate  (cytoplasm)
   Genes: YER152C or ARO8 or BNA3
   Evidence: PMID 10714900, 19342587

2. L-aminoadipate-semialdehyde dehydrogenase (NADPH) (r_0678), EC 1.2.1.31, 1.2.1.95, 2.7.8.7
   ATP + H+ + L-2-aminoadipate + NADPH → AMP + diphosphate + L-allysine + NADP(+)  (cytoplasm)
   Genes: LYS2 and LYS5
   Evidence: PMID 3928261

3. saccharopine dehydrogenase (NADP, L-glutamate forming) (r_0989), EC 1.5.1.10
   H+ + L-allysine + L-glutamate + NADPH → H2O + L-saccharopine + NADP(+)  (cytoplasm)
   Genes: LYS9
   Evidence: PMID 3123231

4. saccharopine dehydrogenase (NAD, L-lysine forming) (r_0988), EC 1.5.1.7
   H2O + L-saccharopine + NAD → 2-oxoglutarate + H+ + L-lysine + NADH  (cytoplasm)
   Genes: LYS1
   Evidence: PMID 3928261

5. 2-methylcitrate dehydratase (r_0027), EC 4.2.1.36
   homocitrate ⇌ but-1-ene-1,2,4-tricarboxylic acid + H2O  (mitochondrion)
   Genes: LYS4
   Evidence: PMID 5908136
   Note: MetaNetX ID curated (PR #220)

6. homoacontinate hydratase (r_0542), EC 4.2.1.36
   but-1-ene-1,2,4-tricarboxylic acid + H2O ⇌ homoisocitrate  (mitochondrion)
   Genes: ACO2 or LYS4
   Evidence: PMID 2507177

7. homoisocitrate dehydrogenase (r_0545), EC 1.1.1.87
   homoisocitrate + NAD → 2-oxoadipic acid + CO2 + NADH  (mitochondrion)
   Genes: LYS12
   Evidence: PMID 10714900
   Note: model.S(606,430) curated (PR #222)

8. S-Adenosyl-L-methionine:histone-L-lysine N6-methyltransferase (r_4193), EC 2.1.1.43
   S-adenosyl-L-methionine + L-lysine-[histone] ⇌ H+ + S-adenosyl-L-homocysteine + N6-methyl-L-lysine-[histone]  (nucleus)
   Genes: SET1 or DOT1 or SET2
   Note: added after new annotation (PR #142)